Chloroalkane and chloroalkene degradation in an organism or community that the file does not name
Subsystem of Oliveira2022 - GSM Model of the Xylella fastidiosa’s_iMS508 (dfasasfa/Xyllela-ecModel-from-GECKO), a genome-scale metabolic model of an organism or community that the file does not name. It holds 6 reactions and 1 gene.

reaction | equation | compartment | EC | gene rule | PMID
R05284__perip: 1,2-Dichloroethane+H2O=>2-Chloroethanol+Hydrochloricacid | 1,2-Dichloroethane + H2O => Hydrochloric acid + 2-Chloroethanol | periplasm | 3.8.1.5 | B9J09_RS04845 | -
R05368__perip: cis-1,3-Dichloropropene+H2O=>cis-3-Chloro-2-propene-1-ol+Hydrochloricacid | H2O + cis-1,3-Dichloropropene => cis-3-Chloro-2-propene-1-ol + Hydrochloric acid | periplasm | 3.8.1.5 | B9J09_RS04845 | -
R05367__cytop: trans-1,3-Dichloropropene+H2O=>trans-3-Chloro-2-propene-1-ol+Hydrochloricacid | trans-1,3-Dichloropropene + H2O => Hydrochloric acid + trans-3-Chloro-2-propene-1-ol | cytoplasm | 3.8.1.5 | B9J09_RS04845 | -
R05368__cytop: cis-1,3-Dichloropropene+H2O=>cis-3-Chloro-2-propene-1-ol+Hydrochloricacid | cis-1,3-Dichloropropene + H2O => cis-3-Chloro-2-propene-1-ol + Hydrochloric acid | cytoplasm | 3.8.1.5 | B9J09_RS04845 | -
R05284__cytop: 1,2-Dichloroethane+H2O=>2-Chloroethanol+Hydrochloricacid | 1,2-Dichloroethane + H2O => 2-Chloroethanol + Hydrochloric acid | cytoplasm | 3.8.1.5 | B9J09_RS04845 | -
R05367__perip: trans-1,3-Dichloropropene+H2O=>trans-3-Chloro-2-propene-1-ol+Hydrochloricacid | H2O + trans-1,3-Dichloropropene => Hydrochloric acid + trans-3-Chloro-2-propene-1-ol | periplasm | 3.8.1.5 | B9J09_RS04845 | -